Citric Acid Cycle in Pseudomonas putida KT2440
Subsystem of m9-EX_glc_e:7.44Context_Model (extrevaro/e-merlin), a genome-scale metabolic model of Pseudomonas putida KT2440. It holds 9 reactions and 17 genes.
The model file names no subsystems; reactions are grouped by the subsystem or pathway that their identifiers have in BiGG, VMH, KEGG or MetaCyc, so a group may be only a fragment of its pathway.

1. Fumarase, EC 4.2.1.2
   Fumarate + H2O <=> L-Malate  (cytosol)
   Genes: PP_0897 or PP_0944 or PP_1755

2. Malate dehydrogenase, EC 1.1.1.299, 1.1.1.37
   L-Malate + NAD+ <=> H+ + NADH + Oxaloacetate  (cytosol)
   Genes: PP_0654

3. Citrate synthase, EC 2.3.3.1, 2.3.3.16, 2.3.3.3
   Acetyl-CoA + H2O + Oxaloacetate => Citrate + CoA + H+  (cytosol)
   Genes: PP_4194

4. Aconitase (half-reaction A, Citrate hydro-lyase), EC 4.2.1.3
   Citrate <=> Cis-Aconitate + H2O  (cytosol)
   Genes: PP_2112 or PP_2339

5. Aconitase (half-reaction B, Isocitrate hydro-lyase), EC 4.2.1.3
   Cis-Aconitate + H2O <=> Isocitrate  (cytosol)
   Genes: PP_2112 or PP_2339

6. Isocitrate dehydrogenase (NADP), EC 1.1.1.42
   Isocitrate + NADP+ <=> 2-Oxoglutarate + CO2 + NADPH  (cytosol)
   Genes: PP_4011 or PP_4012

7. 2-Oxogluterate dehydrogenase, EC 1.2.1.52, 1.2.4.2, 1.8.1.4
   2-Oxoglutarate + CoA + NAD+ => CO2 + NADH + Succinyl-CoA  (cytosol)
   Genes: PP_4187 and PP_4188 and PP_4189

8. Succinyl-CoA synthetase (ADP-forming), EC 6.2.1.5
   ATP C10H12N5O13P3 + CoA + Succinate <=> ADP C10H12N5O10P2 + Phosphate + Succinyl-CoA  (cytosol)
   Genes: PP_4185 and PP_4186

9. Malate dehydrogenase (ubiquinone 8 as acceptor)
   L-Malate + Ubiquinone-8 => Oxaloacetate + Ubiquinol-8  (cytosol)
   Genes: PP_0751 or PP_1251 or PP_2925

Genes: PP_2112, PP_2339, PP_4194, PP_0897, PP_0944, PP_1755, PP_4011, PP_4012, PP_0654, PP_0751, PP_1251, PP_2925, PP_4185, PP_4186, PP_4187, PP_4188, PP_4189